Pathway: Metabolic pathways - Enterococcus devriesei (part 4 of 5)
KEGG pathway ede01100
Organism: Enterococcus devriesei (Prokaryotes > Bacteria > Bacilli > Enterococcus)
Derived from the reference map by orthology, which does not show that the pathway is active here.
Only part of this genome's gene assignments is listed here.

Further reactions
L-Cysteine + [Enzyme]-cysteine <=> [Enzyme]-S-sulfanylcysteine. [Enzyme]-cysteine + L-Cysteine <=> [Enzyme]-S-sulfanylcysteine + L-Alanine (R07460, EC 2.8.1.7). Catalysed by cysteine desulfurase: AAEO79_02710, AAEO79_03480.
3-Sulfino-L-alanine <=> Hypotaurine. 3-Sulfino-L-alanine <=> Hypotaurine + CO2 (R02466, EC 4.1.1.15). Catalysed by glutamate decarboxylase: AAEO79_01985, AAEO79_16430.
Taurine <=> L-Cysteate. L-Cysteate <=> Taurine + CO2 (R01682, EC 4.1.1.15). Catalysed by glutamate decarboxylase: AAEO79_01985, AAEO79_16430.
Phosphoenolpyruvate <=> Pyruvate. Nucleoside triphosphate + Pyruvate <=> NDP + Phosphoenolpyruvate (R02320, EC 2.7.1.40). Catalysed by pyruvate kinase: pyk.
Oxaloacetate <=> Pyruvate. Oxaloacetate + 2 Sodium cation <=> Pyruvate + CO2 + 2 Sodium cation (R12212, EC 7.2.4.2). Catalysed by oxaloacetate decarboxylase (Na+ extruding) subunit alpha: AAEO79_00485; carboxybiotin decarboxylase: AAEO79_00500.
Glyoxylate <=> Glycolate. Glycolate + NAD+ <=> Glyoxylate + NADH + H+ (R00717, EC 1.1.1.29). Catalysed by glycerate dehydrogenase: AAEO79_03725.
2-Oxoglutarate <=> Succinyl-CoA. 2-Oxoglutarate + CoA + NAD+ <=> Succinyl-CoA + CO2 + NADH + H+ (R08549, EC 1.2.1.105). Catalysed by dihydrolipoyl dehydrogenase: lpdA.
D-Glutamate <=> D-Glutamine. D-Glutamine + H2O <=> D-Glutamate + Ammonia (R01579, EC 3.5.1.2). Catalysed by phosphoribosylformylglycinamidine synthase subunit PurQ / glutaminase: purQ.
L-Glutamine <=> D-Glutamine (R00579, EC 5.1.1.10). Catalysed by amino-acid racemase: AAEO79_01760.
(S)-Malate <=> (S)-Lactate. (S)-Malate <=> (S)-Lactate + CO2 (R11074, EC 4.1.1.101). Catalysed by malolactic enzyme: AAEO79_00080, AAEO79_15155.
2-Hydroxy-6-oxoocta-2,4,7-trienoate <=> 3-Vinylcatechol. 3-Vinylcatechol + Oxygen <=> 2-Hydroxy-6-oxoocta-2,4,7-trienoate (R05404, EC 1.13.11.2). Catalysed by catechol 2,3-dioxygenase: AAEO79_09725.
D-Phenylalanine <=> Phenylpyruvate. D-Phenylalanine + 2-Oxoglutarate <=> Phenylpyruvate + D-Glutamate (R01582, EC 2.6.1.21). Catalysed by D-alanine transaminase: dat.
2-Phenylacetamide <=> Phenylacetic acid. 2-Phenylacetamide + H2O <=> Phenylacetic acid + Ammonia (R02540, EC 3.5.1.4). Catalysed by amidase: AAEO79_04635.
Mandelonitrile <=> Prunasin. Prunasin + H2O <=> Mandelonitrile + D-Glucose (R02558, EC 3.2.1.21). Catalysed by beta-glucosidase: bglX (AAEO79_01720); beta-glucosidase: AAEO79_01795.
Prunasin <=> Amygdalin. Prunasin + D-Glucose <=> Amygdalin + H2O (R02985, EC 3.2.1.21). Catalysed by beta-glucosidase: bglX; beta-glucosidase: AAEO79_01795.
Quercetin <=> Isoquercitrin. Isoquercitrin + H2O <=> Quercetin + beta-D-Glucose (R13065, EC 3.2.1.21). Catalysed by beta-glucosidase: bglX; beta-glucosidase: AAEO79_01795.
D-Ribulose 5-phosphate <=> D-Ribitol 5-phosphate. D-Ribitol 5-phosphate + NADP+ <=> D-Ribulose 5-phosphate + NADPH + H+ (R01525, EC 1.1.1.405). Catalysed by ribitol-5-phosphate 2-dehydrogenase (NADP+): AAEO79_01655, AAEO79_09305.
GTP <=> Guanosine 3'-diphosphate 5'-triphosphate. ATP + GTP <=> AMP + Guanosine 3'-diphosphate 5'-triphosphate (R00429, EC 2.7.6.5). Catalysed by GTP diphosphokinase / guanosine-3',5'-bis(diphosphate) 3'-diphosphatase: AAEO79_11205; GTP pyrophosphokinase: AAEO79_03835.
Guanosine 3',5'-bis(diphosphate) <=> GDP. Guanosine 3',5'-bis(diphosphate) + H2O <=> GDP + Diphosphate (R00336, EC 3.1.7.2). Catalysed by GTP diphosphokinase / guanosine-3',5'-bis(diphosphate) 3'-diphosphatase: AAEO79_11205.
GDP <=> GTP. GTP + Pyruvate <=> GDP + Phosphoenolpyruvate (R00430, EC 2.7.1.40). Catalysed by pyruvate kinase: pyk.
Guanine <=> GMP. GMP + Diphosphate <=> Guanine + 5-Phospho-alpha-D-ribose 1-diphosphate (R01229, EC 2.4.2.22, 2.4.2.8). Catalysed by hypoxanthine phosphoribosyltransferase: hpt (AAEO79_11625); xanthine phosphoribosyltransferase: AAEO79_07180.
Xanthine <=> Xanthosine 5'-phosphate. Xanthosine 5'-phosphate + Diphosphate <=> Xanthine + 5-Phospho-alpha-D-ribose 1-diphosphate (R02142, EC 2.4.2.22, 2.4.2.8). Catalysed by hypoxanthine phosphoribosyltransferase: hpt; xanthine phosphoribosyltransferase: AAEO79_07180.
Xanthosine <=> Xanthine. Xanthosine + Orthophosphate <=> Xanthine + alpha-D-Ribose 1-phosphate (R02297, EC 2.4.2.1). Catalysed by purine-nucleoside phosphorylase: AAEO79_11995; purine-nucleoside phosphorylase: deoD.
Deoxyguanosine <=> Guanine. Deoxyguanosine + Orthophosphate <=> Guanine + 2-Deoxy-D-ribose 1-phosphate (R01969, EC 2.4.2.1). Catalysed by purine-nucleoside phosphorylase: AAEO79_11995; purine-nucleoside phosphorylase: deoD.
GTP <=> dGTP. GTP + Formate <=> dGTP + CO2 + H2O (R11633, EC 1.1.98.6). Catalysed by ribonucleoside-triphosphate reductase (formate): nrdD (AAEO79_10320).
Dihydrofolate <=> Folate. Dihydrofolate + NAD+ <=> Folate + NADH + H+ (R02235, EC 1.5.1.3). Catalysed by dihydrofolate reductase: AAEO79_05320.
Folate <=> Tetrahydrofolate. Tetrahydrofolate + 2 NAD+ <=> Folate + 2 NADH + 2 H+ (R00937, EC 1.5.1.3). Catalysed by dihydrofolate reductase: AAEO79_05320.
Folinic acid <=> 5,10-Methenyltetrahydrofolate. ATP + Folinic acid + H+ <=> ADP + Orthophosphate + 5,10-Methenyltetrahydrofolate (R02301, EC 6.3.3.2). Catalysed by 5-formyltetrahydrofolate cyclo-ligase: AAEO79_08405.
Tetrahydrofolate <=> 10-Formyltetrahydrofolate. L-Methionyl-tRNA + 10-Formyltetrahydrofolate <=> Tetrahydrofolate + N-Formylmethionyl-tRNA (R03940, EC 2.1.2.9). Catalysed by methionyl-tRNA formyltransferase: fmt (AAEO79_11730).
Tetrahydrofolate <=> 5,10-Methenyltetrahydrofolate. 5'-Phosphoribosylglycinamide + 5,10-Methenyltetrahydrofolate + H2O <=> 5'-Phosphoribosyl-N-formylglycinamide + Tetrahydrofolate (R04326, EC 2.1.2.2). Catalysed by phosphoribosylglycinamide formyltransferase 1: purN.
Folate <=> Tetrahydrofolate. Tetrahydrofolate + 2 NADP+ <=> Folate + 2 NADPH + 2 H+ (R00940, EC 1.5.1.3). Catalysed by dihydrofolate reductase: AAEO79_05320.
Dihydrofolate <=> Folate. Dihydrofolate + NADP+ <=> Folate + NADPH + H+ (R02236, EC 1.5.1.3). Catalysed by dihydrofolate reductase: AAEO79_05320.
L-Methionine <=> Methanethiol. O-Acetyl-L-homoserine + Methanethiol <=> L-Methionine + Acetate (R00651, EC 2.5.1.49). Catalysed by O-acetylhomoserine (thiol)-lyase: AAEO79_03245.
P1,P4-Bis(5'-adenosyl)tetraphosphate <=> ADP. P1,P4-Bis(5'-adenosyl)tetraphosphate + H2O <=> 2 ADP (R00125, EC 3.6.1.41). Catalysed by bis(5'-nucleosyl)-tetraphosphatase (symmetrical): yqeK (AAEO79_08510).
Adenosine <=> Adenine. Adenosine + Orthophosphate <=> Adenine + alpha-D-Ribose 1-phosphate (R01561, EC 2.4.2.1). Catalysed by purine-nucleoside phosphorylase: AAEO79_11995; purine-nucleoside phosphorylase: deoD.
AMP <=> Adenine. AMP + Diphosphate <=> Adenine + 5-Phospho-alpha-D-ribose 1-diphosphate (R00190, EC 2.4.2.7). Catalysed by adenine phosphoribosyltransferase: AAEO79_06455.
dATP <=> dADP. dATP + Pyruvate <=> dADP + Phosphoenolpyruvate (R01138, EC 2.7.1.40). Catalysed by pyruvate kinase: pyk.
dADP <=> dAMP. ATP + dAMP <=> ADP + dADP (R01547, EC 2.7.4.3). Catalysed by adenylate kinase: AAEO79_00845.
Deoxyadenosine <=> Adenine. Deoxyadenosine + Orthophosphate <=> Adenine + 2-Deoxy-D-ribose 1-phosphate (R02557, EC 2.4.2.1). Catalysed by purine-nucleoside phosphorylase: AAEO79_11995; purine-nucleoside phosphorylase: deoD.
ATP <=> dATP. ATP + Formate <=> dATP + CO2 + H2O (R11634, EC 1.1.98.6). Catalysed by ribonucleoside-triphosphate reductase (formate): nrdD.
L-Methionine <=> L-Methionine S-oxide. L-Methionine + Thioredoxin disulfide + H2O <=> L-Methionine S-oxide + Thioredoxin (R02025, EC 1.8.4.14). Catalysed by L-methionine (R)-S-oxide reductase: AAEO79_07880.
1-(5'-Phosphoribosyl)-5-amino-4-imidazolecarboxamide <=> 5-Amino-4-imidazolecarboxyamide. 1-(5'-Phosphoribosyl)-5-amino-4-imidazolecarboxamide + Diphosphate <=> 5-Amino-4-imidazolecarboxyamide + 5-Phospho-alpha-D-ribose 1-diphosphate (R04378, EC 2.4.2.7). Catalysed by adenine phosphoribosyltransferase: AAEO79_06455.
Hypoxanthine <=> Adenine. Adenine + H2O <=> Hypoxanthine + Ammonia (R01244, EC 3.5.4.2). Catalysed by adenine deaminase: ade (AAEO79_13415).
Hypoxanthine <=> Deoxyinosine. Deoxyinosine + Orthophosphate <=> Hypoxanthine + 2-Deoxy-D-ribose 1-phosphate (R02748, EC 2.4.2.1). Catalysed by purine-nucleoside phosphorylase: AAEO79_11995; purine-nucleoside phosphorylase: deoD.
IMP <=> Hypoxanthine. IMP + Diphosphate <=> Hypoxanthine + 5-Phospho-alpha-D-ribose 1-diphosphate (R01132, EC 2.4.2.8). Catalysed by hypoxanthine phosphoribosyltransferase: hpt.
IMP <=> GMP. IMP + Ammonia + NADP+ <=> GMP + NADPH + H+ (R01134, EC 1.7.1.7). Catalysed by GMP reductase: guaC (AAEO79_07100).
Dimethylallyl diphosphate <=> tRNA containing 6-isopentenyladenosine. Dimethylallyl diphosphate + tRNA adenine <=> Diphosphate + tRNA containing 6-isopentenyladenosine (R01122, EC 2.5.1.75). Catalysed by tRNA dimethylallyltransferase: miaA (AAEO79_04555).
2-Oxobutanoate <=> Propanoyl-CoA. 2-Oxobutanoate + CoA <=> Propanoyl-CoA + Formate (R06987, EC 2.3.1.54). Catalysed by formate C-acetyltransferase: pflB.
D-Fructose <=> D-Fructose 6-phosphate. ATP + D-Fructose <=> ADP + D-Fructose 6-phosphate (R00760, EC 2.7.1.4). Catalysed by fructokinase: scrK (AAEO79_01830), AAEO79_14060.
D-Fructose 1-phosphate <=> Glycerone phosphate. D-Fructose 1-phosphate <=> Glycerone phosphate + D-Glyceraldehyde (R02568, EC 4.1.2.13). Catalysed by fructose-bisphosphate aldolase, class II: AAEO79_01045, AAEO79_01685, AAEO79_04915, AAEO79_09275, AAEO79_13910, AAEO79_14490.
D-Fructose 1-phosphate <=> D-Fructose 1,6-bisphosphate. ATP + D-Fructose 1-phosphate <=> ADP + D-Fructose 1,6-bisphosphate (R13203, EC 2.7.1.56). Catalysed by 1-phosphofructokinase: pfkB (AAEO79_07395).
D-Mannose <=> D-Mannose 6-phosphate. Protein N(pi)-phospho-L-histidine + D-Mannose <=> Protein histidine + D-Mannose 6-phosphate (R02630, EC 2.7.1.191). Catalysed by mannose PTS system EIIA component: AAEO79_00095, AAEO79_01660, AAEO79_02600, AAEO79_04465, AAEO79_09225, AAEO79_09300, AAEO79_14030; mannose PTS system EIIAB component: AAEO79_10035, AAEO79_10040; mannose PTS system EIIBCA component: AAEO79_12400.
D-Fructose <=> D-Fructose 1-phosphate. Protein N(pi)-phospho-L-histidine + D-Fructose <=> Protein histidine + D-Fructose 1-phosphate (R03232, EC 2.7.1.202). Catalysed by fructose PTS system EIIA component: AAEO79_13130, AAEO79_14485; fructose PTS system EIIB component: AAEO79_14495; fructose PTS system EIIBC or EIIC component: AAEO79_07400, AAEO79_13135, AAEO79_13905, AAEO79_14500.
alpha-D-Glucose <=> beta-D-Glucose (R01602, EC 5.1.3.3). Catalysed by aldose 1-epimerase: AAEO79_14510, AAEO79_14930.
beta-D-Glucose <=> beta-D-Glucose 6-phosphate. ATP + beta-D-Glucose <=> ADP + beta-D-Glucose 6-phosphate (R01600, EC 2.7.1.2). Catalysed by glucokinase: AAEO79_08390.
alpha-D-Glucose <=> Dextrin. Dextrin + H2O <=> D-Glucose + Dextrin (R01791, EC 3.2.1.10). Catalysed by oligo-1,6-glucosidase: AAEO79_01405.
alpha-D-Glucose 6-phosphate <=> alpha-D-Glucose. Protein N(pi)-phospho-L-histidine + D-Glucose <=> Protein histidine + alpha-D-Glucose 6-phosphate (R02738, EC 2.7.1.199). Catalysed by maltose/glucose PTS system EIICB component: AAEO79_05005.
Cytidine <=> Uridine. Cytidine + H2O <=> Uridine + Ammonia (R01878, EC 3.5.4.5). Catalysed by cytidine deaminase: AAEO79_12025.
Cytidine <=> Cytosine. Cytidine + Orthophosphate <=> Cytosine + alpha-D-Ribose 1-phosphate (R02296, EC 2.4.2.2). Catalysed by pyrimidine-nucleoside phosphorylase: AAEO79_12035.
CMP <=> Cytidine. ATP + Cytidine <=> ADP + CMP (R00513, EC 2.7.1.48). Catalysed by uridine kinase: udk (AAEO79_00690).
CMP <=> Cytidine. UTP + Cytidine <=> UDP + CMP (R00516). Catalysed by uridine kinase: udk.
CMP <=> Cytidine. GTP + Cytidine <=> GDP + CMP (R00517, EC 2.7.1.48). Catalysed by uridine kinase: udk.
CMP <=> Cytidine. dATP + Cytidine <=> dADP + CMP (R01548). Catalysed by uridine kinase: udk.
CMP <=> Cytidine. dGTP + Cytidine <=> dGDP + CMP (R02091). Catalysed by uridine kinase: udk.
CMP <=> Cytidine. dCTP + Cytidine <=> dCDP + CMP (R02371). Catalysed by uridine kinase: udk.
CMP <=> Cytidine. dUTP + Cytidine <=> dUDP + CMP (R02372). Catalysed by uridine kinase: udk.
CDP <=> CMP. ATP + CMP <=> ADP + CDP (R00512, EC 2.7.4.25). Catalysed by CMP/dCMP kinase: cmk (AAEO79_05240).
dUDP <=> dUMP. ATP + dUMP <=> ADP + dUDP (R02098, EC 2.7.4.9). Catalysed by dTMP kinase: tmk.
dUMP <=> dCMP. dCMP + H2O <=> dUMP + Ammonia (R01663, EC 3.5.4.12). Catalysed by dCMP deaminase: AAEO79_06990.
dUTP <=> UTP. UTP + Formate <=> dUTP + CO2 + H2O (R11635, EC 1.1.98.6). Catalysed by ribonucleoside-triphosphate reductase (formate): nrdD.
CTP <=> dCTP. CTP + Formate <=> dCTP + CO2 + H2O (R11636, EC 1.1.98.6). Catalysed by ribonucleoside-triphosphate reductase (formate): nrdD.
5-Aminopentanoate <=> D-Proline (R02825, EC 1.21.4.1). Catalysed by D-proline reductase (dithiol) PrdA: prdA (AAEO79_13715); D-proline reductase (dithiol) PrdB: prdB (AAEO79_13705).
Glutaconyl-1-CoA <=> Crotonoyl-CoA. Glutaconyl-1-CoA <=> Crotonoyl-CoA + CO2 (R03028, EC 1.3.8.6, 7.2.4.5). Catalysed by carboxybiotin decarboxylase: AAEO79_00500.
D-Lysine <=> 6-Amino-2-oxohexanoate. D-Lysine + 2-Oxo acid <=> 6-Amino-2-oxohexanoate + D-Amino acid (R02851, EC 2.6.1.21). Catalysed by D-alanine transaminase: dat.
L-Serine <=> D-Serine (R00589, EC 5.1.1.10). Catalysed by amino-acid racemase: AAEO79_01760.
L-Serine <=> Dehydroalanine. L-Serine <=> Dehydroalanine + H2O (R00590, EC 4.3.1.17). Catalysed by L-serine dehydratase: sdaAA, sdaAB.
L-Serine <=> 5,10-Methylenetetrahydromethanopterin. L-Serine + 5,6,7,8-Tetrahydromethanopterin <=> 5,10-Methylenetetrahydromethanopterin + Glycine + H2O (R09099, EC 2.1.2.1). Catalysed by glycine hydroxymethyltransferase: glyA.
Chitobiose <=> N-Acetyl-D-glucosamine. Chitobiose + H2O <=> 2 N-Acetyl-D-glucosamine (R00022, EC 3.2.1.52). Catalysed by beta-N-acetylhexosaminidase: AAEO79_11020.
Hydroxyproline <=> L-1-Pyrroline-3-hydroxy-5-carboxylate. Hydroxyproline + NAD+ <=> L-1-Pyrroline-3-hydroxy-5-carboxylate + NADH + H+ (R03291, EC 1.5.1.2). Catalysed by pyrroline-5-carboxylate reductase: proC, AAEO79_14320.
Hydroxyproline <=> L-1-Pyrroline-3-hydroxy-5-carboxylate. Hydroxyproline + NADP+ <=> L-1-Pyrroline-3-hydroxy-5-carboxylate + NADPH + H+ (R03293, EC 1.5.1.2). Catalysed by pyrroline-5-carboxylate reductase: proC, AAEO79_14320.
Hydroxyproline <=> (S)-1-Pyrroline-5-carboxylate. Hydroxyproline <=> (S)-1-Pyrroline-5-carboxylate + H2O (R11819, EC 4.2.1.172). Catalysed by trans-4-hydroxy-L-proline dehydratase: hypD (AAEO79_16295).
L-Proline <=> D-Proline (R01255, EC 5.1.1.4). Catalysed by proline racemase: AAEO79_13690.
alpha-D-Ribose 1-phosphate <=> D-Ribose 5-phosphate (R01057, EC 5.4.2.2, 5.4.2.7). Catalysed by phosphoglucomutase: AAEO79_03220; phosphopentomutase: deoB (AAEO79_12000).
UMP <=> Uracil. UMP + Diphosphate <=> Uracil + 5-Phospho-alpha-D-ribose 1-diphosphate (R00966, EC 2.4.2.9). Catalysed by uracil phosphoribosyltransferase: upp (AAEO79_09650); pyrimidine operon attenuation protein / uracil phosphoribosyltransferase: pyrR (AAEO79_06625).
UMP <=> Uridine. UTP + Uridine <=> UDP + UMP (R00967). Catalysed by uridine kinase: udk.
UMP <=> Uridine. GTP + Uridine <=> GDP + UMP (R00968, EC 2.7.1.48). Catalysed by uridine kinase: udk.
UMP <=> Uridine. ITP + Uridine <=> IDP + UMP (R00970). Catalysed by uridine kinase: udk.
UMP <=> Uridine. dGTP + Uridine <=> dGDP + UMP (R01880). Catalysed by uridine kinase: udk.
UMP <=> Uridine. dTTP + Uridine <=> dTDP + UMP (R02097). Catalysed by uridine kinase: udk.
UMP <=> Uridine. dCTP + Uridine <=> dCDP + UMP (R02327). Catalysed by uridine kinase: udk.
UMP <=> Uridine. dUTP + Uridine <=> dUDP + UMP (R02332). Catalysed by uridine kinase: udk.
Thiamin diphosphate <=> Thiamin monophosphate. Thiamin diphosphate + H2O <=> Thiamin monophosphate + Orthophosphate (R00615, EC 3.6.1.-). Catalysed by ribosome biogenesis GTPase / thiamine phosphate phosphatase: rsgA.
Thiamin diphosphate <=> Thiamin triphosphate. Thiamin diphosphate + ADP <=> Thiamin triphosphate + AMP (R11319, EC 2.7.4.3). Catalysed by adenylate kinase: AAEO79_00845.
Inositol 1-phosphate <=> myo-Inositol. Inositol 1-phosphate + H2O <=> myo-Inositol + Orthophosphate (R01185, EC 3.1.3.25). Catalysed by myo-inositol-1(or 4)-monophosphatase: AAEO79_07050.
Links Ubiquinol and Ubiquinone. 2 Ubiquinol + Oxygen + 4 H+ <=> 2 Ubiquinone + 2 H2O + 4 H+ (R11325, EC 7.1.1.7). Catalysed by cytochrome bd ubiquinol oxidase subunit I: AAEO79_15395; cytochrome bd ubiquinol oxidase subunit II: cydB (AAEO79_15400).
meso-2,6-Diaminoheptanedioate <=> UDP-N-acetylmuramoyl-L-alanyl-gamma-D-glutamyl-meso-2,6-diaminopimelate. ATP + UDP-N-acetylmuramoyl-L-alanyl-D-glutamate + meso-2,6-Diaminoheptanedioate <=> ADP + Orthophosphate + UDP-N-acetylmuramoyl-L-alanyl-gamma-D-glutamyl-meso-2,6-diaminopimelate (R02788, EC 6.3.2.13). Catalysed by UDP-N-acetylmuramoyl-L-alanyl-D-glutamate--2,6-diaminopimelate ligase: AAEO79_11400.
UDP-N-acetylmuramoyl-L-alanyl-gamma-D-glutamyl-meso-2,6-diaminopimelate <=> UDP-N-acetylmuramoyl-L-alanyl-D-glutamyl-6-carboxy-L-lysyl-D-alanyl-D-alanine. ATP + UDP-N-acetylmuramoyl-L-alanyl-gamma-D-glutamyl-meso-2,6-diaminopimelate + D-Alanyl-D-alanine <=> ADP + Orthophosphate + UDP-N-acetylmuramoyl-L-alanyl-D-glutamyl-6-carboxy-L-lysyl-D-alanyl-D-alanine (R04617, EC 6.3.2.10). Catalysed by UDP-N-acetylmuramoyl-tripeptide--D-alanyl-D-alanine ligase: murF (AAEO79_01015).
UDP-N-acetylmuramoyl-L-alanyl-D-glutamyl-6-carboxy-L-lysyl-D-alanyl-D-alanine <=> Undecaprenyl-diphospho-N-acetylmuramoyl-L-alanyl-D-glutamyl-meso-2,6-diaminopimeloyl-D-alanyl-D-alanine. UDP-N-acetylmuramoyl-L-alanyl-D-glutamyl-6-carboxy-L-lysyl-D-alanyl-D-alanine + di-trans,poly-cis-Undecaprenyl phosphate <=> UMP + Undecaprenyl-diphospho-N-acetylmuramoyl-L-alanyl-D-glutamyl-meso-2,6-diaminopimeloyl-D-alanyl-D-alanine (R05630, EC 2.7.8.13). Catalysed by phospho-N-acetylmuramoyl-pentapeptide-transferase: mraY (AAEO79_09080).
Undecaprenyl-diphospho-N-acetylmuramoyl-L-alanyl-D-glutamyl-meso-2,6-diaminopimeloyl-D-alanyl-D-alanine <=> Undecaprenyl-diphospho-N-acetylmuramoyl-(N-acetylglucosamine)-L-alanyl-D-glutamyl-meso-2,6-diaminopimeloyl-D-alanyl-D-alanine. Undecaprenyl-diphospho-N-acetylmuramoyl-L-alanyl-D-glutamyl-meso-2,6-diaminopimeloyl-D-alanyl-D-alanine + UDP-N-acetyl-alpha-D-glucosamine <=> Undecaprenyl-diphospho-N-acetylmuramoyl-(N-acetylglucosamine)-L-alanyl-D-glutamyl-meso-2,6-diaminopimeloyl-D-alanyl-D-alanine + UDP (R05032, EC 2.4.1.227). Catalysed by UDP-N-acetylglucosamine--N-acetylmuramyl-(pentapeptide) pyrophosphoryl-undecaprenol N-acetylglucosamine transferase: murG (AAEO79_09070).
Sucrose <=> D-Glucose + D-Fructose. Sucrose + H2O <=> D-Fructose + D-Glucose (R00801, EC 3.2.1.10, 3.2.1.20, 3.2.1.26). Catalysed by oligo-1,6-glucosidase: AAEO79_01405; alpha-glucosidase: AAEO79_01205, AAEO79_14535; beta-fructofuranosidase: AAEO79_01390, AAEO79_14550, AAEO79_15605.
alpha,alpha'-Trehalose 6-phosphate <=> D-Glucose. H2O + alpha,alpha'-Trehalose 6-phosphate <=> D-Glucose + D-Glucose 6-phosphate (R00837, EC 3.2.1.122, 3.2.1.93). Catalysed by trehalose-6-phosphate hydrolase: treC (AAEO79_03160); maltose-6'-phosphate glucosidase: AAEO79_04155, AAEO79_05010.
Cellobiose <=> D-Glucose. Cellobiose + H2O <=> 2 D-Glucose (R00306, EC 3.2.1.21). Catalysed by beta-glucosidase: bglX; beta-glucosidase: AAEO79_01795.
Cellodextrin <=> Cellobiose. Cellodextrin + (n-2) H2O <=> (n-2) D-Glucose + Cellobiose (R02887, EC 3.2.1.21). Catalysed by beta-glucosidase: bglX; beta-glucosidase: AAEO79_01795.
beta-D-Glucoside <=> D-Glucose. beta-D-Glucoside + H2O <=> D-Glucose + ROH (R03527, EC 3.2.1.21). Catalysed by beta-glucosidase: bglX; beta-glucosidase: AAEO79_01795.
L-Xylulose <=> L-Xylulose 1-phosphate. ATP + L-Xylulose <=> ADP + L-Xylulose 1-phosphate (R01902, EC 2.7.1.5). Catalysed by rhamnulokinase: rhaB (AAEO79_12770).
L-Xylulose 1-phosphate <=> Glycolaldehyde. L-Xylulose 1-phosphate <=> Glycerone phosphate + Glycolaldehyde (R01785, EC 4.1.2.19). Catalysed by rhamnulose-1-phosphate aldolase: rhaD (AAEO79_00205), rhaD (AAEO79_12760).
(Indol-3-yl)acetamide <=> Indole-3-acetate. (Indol-3-yl)acetamide + H2O <=> Indole-3-acetate + Ammonia (R03096, EC 3.5.1.4). Catalysed by amidase: AAEO79_04635.
Nicotinate D-ribonucleotide <=> Nicotinate. Nicotinate D-ribonucleotide + Diphosphate + ADP + Orthophosphate <=> Nicotinate + 5-Phospho-alpha-D-ribose 1-diphosphate + ATP + H2O + H+ (R01724, EC 6.3.4.21). Catalysed by nicotinate phosphoribosyltransferase: AAEO79_09790.
Nicotinate D-ribonucleoside <=> Nicotinate. Nicotinate D-ribonucleoside + Orthophosphate <=> Nicotinate + alpha-D-Ribose 1-phosphate + H+ (R02295, EC 2.4.2.1). Catalysed by purine-nucleoside phosphorylase: AAEO79_11995; purine-nucleoside phosphorylase: deoD.
NAD+ <=> NADP+. ATP + NAD+ <=> ADP + NADP+ (R00104, EC 2.7.1.23). Catalysed by NAD+ kinase: AAEO79_03840.
NAD+ <=> Nicotinamide. NAD+ + Histone N6-acetyl-L-lysine + H2O <=> Nicotinamide + Histone-L-lysine + O-Acetyl-ADP-ribose + H+ (R10633, EC 2.3.1.286). Catalysed by NAD-dependent protein deacetylase/lipoamidase: AAEO79_00625.
NAD+ <=> Nicotinamide. NAD+ + Protein N6-acetyl-L-lysine + H2O <=> Nicotinamide + Protein lysine + O-Acetyl-ADP-ribose + H+ (R10634, EC 2.3.1.286). Catalysed by NAD-dependent protein deacetylase/lipoamidase: AAEO79_00625.
dGDP <=> dGTP. dGTP + Pyruvate <=> dGDP + Phosphoenolpyruvate (R01858, EC 2.7.1.40). Catalysed by pyruvate kinase: pyk.
dGDP <=> dGMP. ATP + dGMP <=> ADP + dGDP (R02090, EC 2.7.4.8). Catalysed by guanylate kinase: AAEO79_06860, gmk.
dCDP <=> dCMP. ATP + dCMP <=> ADP + dCDP (R01665, EC 2.7.4.25). Catalysed by CMP/dCMP kinase: cmk.
L-Alanine <=> Pyruvate. L-Alanine + NAD+ + H2O <=> Pyruvate + Ammonia + NADH + H+ (R00396, EC 1.4.1.1). Catalysed by alanine dehydrogenase: ald (AAEO79_07195), ald (AAEO79_15230).
L-Alanine <=> L-Aspartate. L-Aspartate <=> L-Alanine + CO2 (R00397, EC 4.1.1.12). Catalysed by aspartate 4-decarboxylase: AAEO79_03710, aspD.
L-Alanine <=> D-Alanine (R00401, EC 5.1.1.1). Catalysed by alanine racemase: alr (AAEO79_01060).
2,3-Dihydroxytoluene <=> 2-Hydroxy-6-keto-2,4-heptadienoate. 2,3-Dihydroxytoluene + Oxygen <=> 2-Hydroxy-6-keto-2,4-heptadienoate (R04089, EC 1.13.11.2). Catalysed by catechol 2,3-dioxygenase: AAEO79_09725.
4-Guanidinobutanamide <=> 4-Guanidinobutanoate. 4-Guanidinobutanamide + H2O <=> 4-Guanidinobutanoate + Ammonia (R03180, EC 3.5.1.4). Catalysed by amidase: AAEO79_04635.
L-Arginine <=> D-Arginine (R00567, EC 5.1.1.10). Catalysed by amino-acid racemase: AAEO79_01760.
D-Arginine <=> 5-Guanidino-2-oxopentanoate. D-Arginine + 2-Oxo acid <=> 5-Guanidino-2-oxopentanoate + D-Amino acid (R02924, EC 2.6.1.21). Catalysed by D-alanine transaminase: dat.
Indole <=> L-Tryptophan. L-Serine + Indole <=> L-Tryptophan + H2O (R00674, EC 4.2.1.20). Catalysed by tryptophan synthase alpha chain: trpA; tryptophan synthase beta chain: trpB.
Pyridoxamine phosphate <=> Pyridoxamine. ATP + Pyridoxamine <=> ADP + Pyridoxamine phosphate (R02493, EC 2.7.1.35). Catalysed by pyridoxine kinase: AAEO79_06785, thiD.
D-Gluconic acid <=> 6-Phospho-D-gluconate. ATP + D-Gluconic acid <=> ADP + 6-Phospho-D-gluconate (R01737, EC 2.7.1.12). Catalysed by gluconokinase: AAEO79_05020.
O-Phospho-L-serine <=> L-Cysteine. O-Phospho-L-serine + Hydrogen sulfide <=> L-Cysteine + Orthophosphate (R07274, EC 2.5.1.47). Catalysed by cysteine synthase: cysK, AAEO79_12365.
Thiamine <=> 5-(2-Hydroxyethyl)-4-methylthiazole + 4-Amino-5-hydroxymethyl-2-methylpyrimidine. Thiamine + H2O <=> 4-Amino-5-hydroxymethyl-2-methylpyrimidine + 5-(2-Hydroxyethyl)-4-methylthiazole + H+ (R02133, EC 3.5.99.2). Catalysed by thiaminase (transcriptional activator TenA): tenA (AAEO79_05110).
4-Amino-5-aminomethyl-2-methylpyrimidine <=> 4-Amino-5-hydroxymethyl-2-methylpyrimidine. 4-Amino-5-aminomethyl-2-methylpyrimidine + H2O <=> 4-Amino-5-hydroxymethyl-2-methylpyrimidine + Ammonia (R09993, EC 3.5.99.2). Catalysed by thiaminase (transcriptional activator TenA): tenA.
Thymine <=> Thymidine. Thymidine + Orthophosphate <=> Thymine + 2-Deoxy-D-ribose 1-phosphate (R01570, EC 2.4.2.2). Catalysed by pyrimidine-nucleoside phosphorylase: AAEO79_12035.
Thymidine <=> dTMP. ATP + Thymidine <=> ADP + dTMP (R01567, EC 2.7.1.21). Catalysed by thymidine kinase: AAEO79_09675.
Biotin <=> Biotinyl-5'-AMP. ATP + Biotin <=> Diphosphate + Biotinyl-5'-AMP (R01074, EC 6.3.4.15). Catalysed by BirA family transcriptional regulator, biotin operon repressor / biotin---[acetyl-CoA-carboxylase] ligase: AAEO79_13195.
Biotinyl-5'-AMP <=> Holo-[carboxylase]. Biotinyl-5'-AMP + Apo-[carboxylase] <=> AMP + Holo-[carboxylase] (R05145, EC 6.3.4.15). Catalysed by BirA family transcriptional regulator, biotin operon repressor / biotin---[acetyl-CoA-carboxylase] ligase: AAEO79_13195.
HCO3- <=> CO2. HCO3- + H+ <=> CO2 + H2O (R10092, EC 4.2.1.1). Catalysed by carbonic anhydrase: AAEO79_16075; carbonic anhydrase: AAEO79_02795.
Starch <=> Dextrin. Starch <=> Dextrin + Maltose (R02112, EC 3.2.1.1, 3.2.1.133). Catalysed by alpha-amylase: AAEO79_07385; cyclomaltodextrinase / maltogenic alpha-amylase / neopullulanase: AAEO79_01215, AAEO79_16285.
Cyclomaltodextrin <=> Maltodextrin. Cyclomaltodextrin + H2O <=> Maltodextrin (R03122, EC 3.2.1.54). Catalysed by cyclomaltodextrinase / maltogenic alpha-amylase / neopullulanase: AAEO79_01215, AAEO79_16285.
Maltodextrin <=> Maltose. Maltodextrin + H2O <=> Maltose (R11262, EC 3.2.1.1, 3.2.1.133). Catalysed by alpha-amylase: AAEO79_07385; cyclomaltodextrinase / maltogenic alpha-amylase / neopullulanase: AAEO79_01215, AAEO79_16285.
Maltose <=> D-Glucose. Maltose + H2O <=> 2 D-Glucose (R00028, EC 3.2.1.20). Catalysed by alpha-glucosidase: AAEO79_01205, AAEO79_14535.
Maltose <=> D-Glucose. Maltose + Orthophosphate <=> D-Glucose + beta-D-Glucose 1-phosphate (R01555, EC 2.4.1.8). Catalysed by maltose phosphorylase: AAEO79_04055.
Tetrahydrobiopterin <=> 7,8-Dihydrobiopterin. Tetrahydrobiopterin + NADP+ <=> 7,8-Dihydrobiopterin + NADPH + H+ (R11765, EC 1.5.1.3). Catalysed by dihydrofolate reductase: AAEO79_05320.
Naringenin <=> Naringenin 7-O-beta-D-glucoside. Naringenin 7-O-beta-D-glucoside + H2O <=> Naringenin + beta-D-Glucose (R13081, EC 3.2.1.21). Catalysed by beta-glucosidase: bglX; beta-glucosidase: AAEO79_01795.
(S)-4-Hydroxymandelonitrile <=> Dhurrin. Dhurrin + H2O <=> (S)-4-Hydroxymandelonitrile + beta-D-Glucose (R10035, EC 3.2.1.21). Catalysed by beta-glucosidase: bglX; beta-glucosidase: AAEO79_01795.
Reduced FMN <=> FMN. Reduced FMN + NADP+ <=> FMN + NADPH + H+ (R05706, EC 1.5.1.38, 1.5.1.39). Catalysed by FMN reductase (NADPH): AAEO79_10610; FMN reductase [NAD(P)H]: AAEO79_07090.
Trimethylamine <=> Betaine. Acetyl phosphate + Trimethylamine + Thioredoxin disulfide + H2O <=> Betaine + Orthophosphate + Thioredoxin (R07228, EC 1.21.4.4). Catalysed by glycine/sarcosine/betaine reductase complex component A: grdA (AAEO79_05075); glycine/sarcosine/betaine reductase complex component C subunit alpha: grdD (AAEO79_05100); glycine/sarcosine/betaine reductase complex component C subunit beta: grdC (AAEO79_05095).
Propanoate <=> Propanoyl phosphate. ATP + Propanoate <=> ADP + Propanoyl phosphate (R01353, EC 2.7.2.1). Catalysed by acetate kinase: AAEO79_03690.
D-Galactosamine 6-phosphate <=> D-Tagatose 6-phosphate. D-Galactosamine 6-phosphate + H2O <=> D-Tagatose 6-phosphate + Ammonia (R08365, EC 3.5.99.-). Catalysed by D-galactosamine 6-phosphate deaminase/isomerase: agaS (AAEO79_02560).
D-Tagatose 6-phosphate <=> D-Tagatose 1,6-bisphosphate. D-Tagatose 6-phosphate + ATP <=> D-Tagatose 1,6-bisphosphate + ADP (R03236, EC 2.7.1.11, 2.7.1.144). Catalysed by 6-phosphofructokinase 1: pfkA; tagatose 6-phosphate kinase: AAEO79_02570, lacC (AAEO79_14630).
D-Tagatose 1,6-bisphosphate <=> D-Glyceraldehyde 3-phosphate. D-Tagatose 1,6-bisphosphate <=> Glycerone phosphate + D-Glyceraldehyde 3-phosphate (R01069, EC 4.1.2.40). Catalysed by tagatose 1,6-diphosphate aldolase: lacD (AAEO79_02565), lacD (AAEO79_06005), AAEO79_07800, lacD (AAEO79_13125), lacD (AAEO79_14635).
D-Tagatose 6-phosphate <=> D-Tagatose 1,6-bisphosphate. CTP + D-Tagatose 6-phosphate <=> CDP + D-Tagatose 1,6-bisphosphate (R03237, EC 2.7.1.11). Catalysed by 6-phosphofructokinase 1: pfkA.
D-Tagatose 6-phosphate <=> D-Tagatose 1,6-bisphosphate. UTP + D-Tagatose 6-phosphate <=> UDP + D-Tagatose 1,6-bisphosphate (R03238, EC 2.7.1.11). Catalysed by 6-phosphofructokinase 1: pfkA.
D-Tagatose 6-phosphate <=> D-Tagatose 1,6-bisphosphate. ITP + D-Tagatose 6-phosphate <=> IDP + D-Tagatose 1,6-bisphosphate (R03239, EC 2.7.1.11). Catalysed by 6-phosphofructokinase 1: pfkA.
myo-Inositol 4-phosphate <=> myo-Inositol. myo-Inositol 4-phosphate + H2O <=> myo-Inositol + Orthophosphate (R01186, EC 3.1.3.25). Catalysed by myo-inositol-1(or 4)-monophosphatase: AAEO79_07050.
Glycerone <=> Glycerone phosphate. Phosphoenolpyruvate + Glycerone <=> Pyruvate + Glycerone phosphate (R01012, EC 2.7.1.121). Catalysed by phosphoenolpyruvate---glycerone phosphotransferase subunit DhaK: dhaK (AAEO79_01500), dhaK (AAEO79_14785); phosphoenolpyruvate---glycerone phosphotransferase subunit DhaL: dhaL (AAEO79_01495), dhaL (AAEO79_14790); phosphoenolpyruvate---glycerone phosphotransferase subunit DhaM: dhaM (AAEO79_01505), dhaM (AAEO79_14795).
Glycerone <=> Glycerol. Glycerol + NAD+ <=> Glycerone + NADH + H+ (R01034, EC 1.1.1.6). Catalysed by glycerol dehydrogenase: AAEO79_01510, AAEO79_07535, AAEO79_15485.
Agmatine <=> N-Carbamoylputrescine. Agmatine + H2O <=> N-Carbamoylputrescine + Ammonia (R01416, EC 3.5.3.12). Catalysed by agmatine deiminase: aguA (AAEO79_16145).
